EXC-STARCH-N27 in an organism or community that the file does not name
Subsystem of filtered-Reactions.tbl (DriesClose/Validation-PaRMMoSaHN), a genome-scale metabolic model of an organism or community that the file does not name. It holds 8 reactions and 24 genes.

- H2O + ATP => Phosphate + H+ + ADP in the cytosol. ATP phosphohydrolase (protein-secreting) (EC 7.1.2.2, 3.6.3.14), encoded by (KDHFCO_10065 and KDHFCO_10075) or KDHFCO_01420 or KDHFCO_01425 or KDHFCO_01725 or KDHFCO_01730 or KDHFCO_06260 or KDHFCO_06265 or KDHFCO_06510 or KDHFCO_08035 or KDHFCO_08250 or KDHFCO_08415 or KDHFCO_09605 or KDHFCO_09630 or KDHFCO_09810 or KDHFCO_09815 or KDHFCO_10050 or KDHFCO_10265.
- H2O [cytosol] + ATP [cytosol] + Amylotriose [extracellular space] => Phosphate [cytosol] + H+ [cytosol] + ADP [cytosol] + Amylotriose [cytosol]. ATP phosphohydrolase (disaccharide-importing) (EC 3.6.3.18, 7.5.2.2), encoded by KDHFCO_02320.
- Starch <=> Dextrin in the cytosol. alpha-amylase (EC 3.2.1.1), encoded by KDHFCO_03915 or KDHFCO_03925 or KDHFCO_03930.
- Maltotridecaose-e0 + 6 H2O => D-Glucose + 6 Maltose in the extracellular space. alpha or beta glcosidase (acting on maltotridecaose) (EC 3.2.1.1), encoded by KDHFCO_03915 or KDHFCO_03925 or KDHFCO_03930.
- H2O [cytosol] + ATP [cytosol] + Maltose [extracellular space] => Phosphate [cytosol] + H+ [cytosol] + Maltose [cytosol] + ADP [cytosol]. Maltose-ABC transport (EC 3.6.3.18, 3.6.3.19, 3.A.1.1.-), encoded by KDHFCO_02320 or KDHFCO_06960 or KDHFCO_07605.
- 3 H2O + Maltooctaose-e0 => 4 Maltose in the extracellular space. alpha or beta glcosidase (acting on maltooctaose) (EC 3.2.1.1), encoded by KDHFCO_03915 or KDHFCO_03925 or KDHFCO_03930.
- 2 H2O + Maltohexaose-e0 => 3 Maltose in the extracellular space. alpha or beta glcosidase (acting on maltohexose) (EC 3.2.1.1), encoded by KDHFCO_03915 or KDHFCO_03925 or KDHFCO_03930.
- 5 H2O + Maltoundecaose-e0 => D-Glucose + 5 Maltose in the extracellular space. alpha or beta glcosidase (acting on maltoundecaose) (EC 3.2.1.1), encoded by KDHFCO_03915 or KDHFCO_03925 or KDHFCO_03930.

Genes: KDHFCO_10065, KDHFCO_10075, KDHFCO_01420, KDHFCO_01425, KDHFCO_01725, KDHFCO_01730, KDHFCO_06260, KDHFCO_06265, KDHFCO_06510, KDHFCO_08035, KDHFCO_08250, KDHFCO_08415, KDHFCO_09605, KDHFCO_09630, KDHFCO_09810, KDHFCO_09815, KDHFCO_10050, KDHFCO_10265, KDHFCO_02320, KDHFCO_06960, KDHFCO_07605, KDHFCO_03915, KDHFCO_03925, KDHFCO_03930